Pathway: beta-Alanine metabolism - Helicobacter pylori PeCan4
KEGG pathway hpc00410
Organism: Helicobacter pylori PeCan4 (Prokaryotes > Bacteria > Campylobacterota > Helicobacter)
Derived from the reference map by orthology, which does not show that the pathway is active here.
Class: Metabolism > Metabolism of other amino acids

[Reactions]
* beta-Alanine => Pantothenate. ATP + (R)-Pantoate + beta-Alanine <=> AMP + Diphosphate + Pantothenate (R02473, EC 6.3.2.1). Catalysed by pantoate--beta-alanine ligase: panC (HPPC_00030).
* L-Aspartate => beta-Alanine. L-Aspartate <=> beta-Alanine + CO2 (R00489, EC 4.1.1.11). Catalysed by aspartate 1-decarboxylase: HPPC_00160.
